Cofactor and Prosthetic Group Biosynthesis in an organism or community that the file does not name
Subsystem of Ps_carveme (anteakorade/fuso), a genome-scale metabolic model of an organism or community that the file does not name. It holds 69 reactions and 60 genes.
The model file names no subsystems; reactions are grouped by the subsystem or pathway that their identifiers have in BiGG, VMH, KEGG or MetaCyc, so a group may be only a fragment of its pathway.

- 4-Hydroxy-L-threonine + ATP -> ADP + H+ + O-Phospho-4-hydroxy-L-threonine in the cytosol. 4-Hydroxy-L-threonine kinase (EC 2.7.1), no gene assigned.
- 4-amino-4-deoxychorismate -> 4-Aminobenzoate + H+ + Pyruvate in the cytosol. 4-aminobenzoate synthase (EC 4.1.3.38), encoded by WP_007788101.1.
- Glyceraldehyde 3-phosphate + H+ + Pyruvate -> CO2 + 1-deoxy-D-xylulose 5-phosphate in the cytosol. 1-deoxy-D-xylulose 5-phosphate synthase (EC 2.2.1.7), encoded by EFM65349_1.
- 1-deoxy-D-xylulose 5-phosphate + H+ + NADPH -> 2-C-methyl-D-erythritol 4-phosphate + NADP+ in the cytosol. 1-deoxy-D-xylulose reductoisomerase (EC 1.1.1.267), encoded by EFM65346_1.
- 2-C-methyl-D-erythritol 4-phosphate + CTP + H+ -> 4-(cytidine 5'-diphospho)-2-C-methyl-D-erythritol + Diphosphate in the cytosol. 2-C-methyl-D-erythritol 4-phosphate cytidylyltransferase (EC 2.7.7.60), encoded by EFM65169_1.
- 4-(cytidine 5'-diphospho)-2-C-methyl-D-erythritol + ATP -> 2-phospho-4-(cytidine 5'-diphospho)-2-C-methyl-D-erythritol + ADP + H+ in the cytosol. 4-(cytidine 5'-diphospho)-2-C-methyl-D-erythritol kinase (EC 2.7.1.148), encoded by WP_007787905.1.
- 2-phospho-4-(cytidine 5'-diphospho)-2-C-methyl-D-erythritol -> 2-C-methyl-D-erythritol 2,4-cyclodiphosphate + CMP in the cytosol. 2-C-methyl-D-erythritol 2,4-cyclodiphosphate synthase (EC 4.6.1.12), encoded by EFM65190_1.
- ATP + L-Cysteine + 1-deoxy-D-xylulose 5-phosphate + L-Tyrosine -> 4-Hydroxy-benzyl alcohol + 4-Methyl-5-(2-phosphoethyl)-thiazole + L-Alanine + AMP + CO2 + H2O + H+ + Diphosphate in the cytosol. Thiazole phosphate synthesis, encoded by EFM65191_1 or WP_007790218.1.
- 2-Methyl-4-amino-5-hydroxymethylpyrimidine diphosphate + 4-Methyl-5-(2-phosphoethyl)-thiazole + H+ -> Diphosphate + Thiamin monophosphate in the cytosol. Thiamine-phosphate diphosphorylase (EC 2.5.1.3), encoded by EFM65293_1 or WP_007788270.1.
- Adenosyl cobinamide + ATP -> Adenosyl cobinamide phosphate + ADP + H+ in the cytosol. Adenosyl cobinamide kinase (EC 2.7.1.156), encoded by WP_007789099.1.
- 5-Amino-6-(5'-phosphoribosylamino)uracil + H+ + NADPH -> 5-Amino-6-(5'-phosphoribitylamino)uracil + NADP+ in the cytosol. 5-amino-6-(5-phosphoribosylamino)uracil reductase (EC 1.1.1.193), encoded by EFM64094_1 or WP_007791129.1.
- 5-Amino-6-(5'-phosphoribitylamino)uracil + H2O -> 4-(1-D-Ribitylamino)-5-aminouracil + Phosphate in the cytosol. Pyrimidine phosphatase (EC 3.1.3.-, 3.1.3.104), encoded by WP_007789247.1.
- 4-(1-D-Ribitylamino)-5-aminouracil + 3,4-dihydroxy-2-butanone 4-phosphate -> 6,7-Dimethyl-8-(1-D-ribityl)lumazine + 2 H2O + Phosphate in the cytosol. Riboflavin synthase (EC 2.5.1.78, 2.5.1.9), encoded by WP_007790912.1 or WP_007790970.1 or (EFM64013_1 and EFM64034_1).
- 2 6,7-Dimethyl-8-(1-D-ribityl)lumazine -> 4-(1-D-Ribitylamino)-5-aminouracil + Riboflavin C17H20N4O6 in the cytosol. Riboflavin synthase (EC 2.5.1.9), encoded by EFM64034_1 or (EFM64013_1 and EFM64034_1) or (EFM64013_1 and WP_007790970.1).
- ATP + Riboflavin C17H20N4O6 -> ADP + FMN C17H19N4O9P + H+ in the cytosol. Riboflavin kinase (EC 2.7.1.26), encoded by WP_007790321.1.
- ATP + FMN C17H19N4O9P + H+ -> FAD + Diphosphate in the cytosol. FMN adenylyltransferase (EC 2.7.7.2), no gene assigned.
- L-Aspartate + H+ -> Beta-Alanine + CO2 in the cytosol. Aspartate 1-decarboxylase (EC 4.1.1.11, 4.1.1.15), encoded by EFM64004_1.
- Beta-Alanine + ATP + (R)-Pantoate -> AMP + H+ + (R)-Pantothenate + Diphosphate in the cytosol. Pantothenate synthase (EC 6.3.2.1), encoded by WP_007788389.1.
- ATP + (R)-Pantothenate -> D-4'-Phosphopantothenate + ADP + H+ in the cytosol. Pantothenate kinase (EC 2.7.1.33), encoded by WP_007787960.1.
- D-4'-Phosphopantothenate + CTP + L-Cysteine -> N-((R)-4-Phosphopantothenoyl)-L-cysteine + CMP + H+ + Diphosphate in the cytosol. Phosphopantothenate-cysteine ligase (EC 6.3.2.5), encoded by WP_007790506.1.
- N-((R)-4-Phosphopantothenoyl)-L-cysteine + H+ -> CO2 + Pantetheine 4'-phosphate in the cytosol. Phosphopantothenoylcysteine decarboxylase (EC 4.1.1.36), encoded by WP_007790506.1.
- ATP + H+ + Pantetheine 4'-phosphate -> Dephospho-CoA + Diphosphate in the cytosol. Pantetheine-phosphate adenylyltransferase (EC 2.7.7.3), encoded by WP_007790093.1.
- ATP + Dephospho-CoA -> ADP + CoA + H+ in the cytosol. Dephospho-CoA kinase (EC 2.7.1.24), encoded by EFM65464_1.
- L-Aspartate + Fumarate -> H+ + Iminoaspartate + Succinate in the cytosol. L-aspartate oxidase (EC 1.5.99), encoded by WP_007791016.1.
- Dihydroxyacetone phosphate + Iminoaspartate -> 2 H2O + Phosphate + Quinolinate in the cytosol. Quinolinate synthase (EC 2.5.1.72), encoded by WP_007791055.1.
- 2 H+ + 5-Phospho-alpha-D-ribose 1-diphosphate + Quinolinate -> CO2 + Nicotinate D-ribonucleotide + Diphosphate in the cytosol. Nicotinate-nucleotide diphosphorylase (carboxylating) (EC 2.4.2.19), encoded by WP_040565935.1.
- D-Ribulose 5-phosphate -> 3,4-dihydroxy-2-butanone 4-phosphate + Formate in the cytosol. 3,4-Dihydroxy-2-butanone-4-phosphate synthase (EC 4.1.99.12), encoded by EFM64017_1 or WP_007790920.1.
- 1-hydroxy-2-methyl-2-(E)-butenyl 4-diphosphate + H+ + NADH -> Dimethylallyl diphosphate + H2O + NAD+ in the cytosol. 1-hydroxy-2-methyl-2-(E)-butenyl 4-diphosphate reductase (dmpp) (EC 1.17.1.2), encoded by EFM64337_1 or WP_007789420.1.
- Dimethylallyl diphosphate + Isopentenyl diphosphate -> Geranyl diphosphate + Diphosphate in the cytosol. Dimethylallyltranstransferase (EC 2.5.1.1), encoded by EFM65328_1.
- Geranyl diphosphate + Isopentenyl diphosphate -> Farnesyl diphosphate + Diphosphate in the cytosol. Geranyltranstransferase (EC 2.5.1.10), encoded by EFM65328_1.
- Farnesyl diphosphate + 5 Isopentenyl diphosphate -> All-trans-Octaprenyl diphosphate + 5 Diphosphate in the cytosol. Octaprenyl pyrophosphate synthase (EC 2.5.1.90), no gene assigned.
- ATP + GDP -> AMP + H+ + Guanosine 3',5'-bis(diphosphate) in the cytosol. GDP diphosphokinase (EC 2.7.6.5), encoded by EFM64223_1 or EFM64852_1.
- H2O + Guanosine 3',5'-bis(diphosphate) -> GDP + Diphosphate in the cytosol. Guanosine-3',5'-bis(diphosphate) 3'-diphosphatase (EC 3.1.7.2), encoded by EFM64223_1 or EFM64852_1.
- Guanosine 3'-diphosphate 5'-triphosphate + H2O -> GTP + Diphosphate in the cytosol. Guanosine 3'-diphosphate 5'-triphosphate 3'-diphosphatase (EC 3.1.7.2), no gene assigned.
- Reduced glutathione + H2O -> Cys Gly + L-Glutamate in the periplasm. Glutathione hydralase (periplasmic) (EC 3.4.19.13), no gene assigned.
- GTP + H2O -> 2-Amino-4-hydroxy-6-(erythro-1,2,3-trihydroxypropyl)dihydropteridine triphosphate + Formate + H+ in the cytosol. GTP cyclohydrolase I (EC 3.5.4.16), no gene assigned.
- 2-Amino-4-hydroxy-6-(erythro-1,2,3-trihydroxypropyl)dihydropteridine triphosphate + H2O -> Dihydroneopterin monophosphate + H+ + Diphosphate in the cytosol. Dihydroneopterin triphosphate pyrophosphatase (EC 3.6.1.67), encoded by EFM65142_1 or WP_007788601.1.
- Dihydroneopterin monophosphate + H2O -> Dihydroneopterin + Phosphate in the cytosol. Dihydroneopterin monophosphate dephosphorylase (EC 3.6.1.-), no gene assigned.
- 4-Methyl-5-(2-hydroxyethyl)-thiazole + ATP -> 4-Methyl-5-(2-phosphoethyl)-thiazole + ADP + H+ in the cytosol. Hydroxyethylthiazole kinase (EC 2.7.1.50), encoded by EFM65191_1 or EFM65293_1 or WP_007789111.1.
- 4-Amino-5-hydroxymethyl-2-methylpyrimidine + ATP -> 4-Amino-2-methyl-5-phosphomethylpyrimidine + ADP + H+ in the cytosol. Hydroxymethylpyrimidine kinase (ATP) (EC 2.7.1.49), encoded by EFM65291_1.
- 4-Amino-2-methyl-5-phosphomethylpyrimidine + ATP -> 2-Methyl-4-amino-5-hydroxymethylpyrimidine diphosphate + ADP in the cytosol. Phosphomethylpyrimidine kinase (EC 2.7.4.7), encoded by EFM65291_1 or WP_007788146.1 or WP_007788266.1.
- 1-hydroxy-2-methyl-2-(E)-butenyl 4-diphosphate + H+ + NADH -> H2O + Isopentenyl diphosphate + NAD+ in the cytosol. 1-hydroxy-2-methyl-2-(E)-butenyl 4-diphosphate reductase (ipdp) (EC 1.17.1.2), encoded by EFM64337_1 or WP_007789420.1.
- ATP + L-Threonine -> ADP + H+ + L-Threonine O-3-phosphate in the cytosol. L threonine kinase (EC 2.7.1.177), encoded by EFM64215_1 or EFM64957_1.
- 3-Methyl-2-oxobutanoate + H2O + 5,10-Methylenetetrahydrofolate -> 2-Dehydropantoate + 5,6,7,8-Tetrahydrofolate in the cytosol. 3-methyl-2-oxobutanoate hydroxymethyltransferase (EC 2.1.2.11), encoded by WP_007788454.1.
- 2-Dehydropantoate + H+ + NADPH -> NADP+ + (R)-Pantoate in the cytosol. 2-dehydropantoate 2-reductase (EC 1.1.1.169), encoded by EFM65219_1.
- 7,8-Dihydrofolate + H+ + NADPH <-> NADP+ + 5,6,7,8-Tetrahydrofolate in the cytosol. Dihydrofolate reductase (EC 1.5.1.3), encoded by WP_007788671.1 or WP_007790598.1.
- H2O + NAD+ -> AMP + 2 H+ + NMN in the cytosol. NAD diphosphatase (EC 3.6.1.22, 3.6.1.9), encoded by EFM64360_1.
- ATP + H+ + NMN -> NAD+ + Diphosphate in the cytosol. Nicotinamide-nucleotide adenylyltransferase (EC 2.7.7.1, 2.7.7.18), encoded by EFM65480_1.
- H2O + NMN -> Ammonium + Nicotinate D-ribonucleotide in the cytosol. Nicotinamide-nucleotide amidase (EC 3.5.1.42), encoded by EFM64772_1.
- ATP + NAD+ -> ADP + H+ + NADP+ in the cytosol. NAD kinase (EC 2.7.1.23), encoded by EFM64698_1.
- ATP + Deamino-NAD+ + Ammonium -> AMP + H+ + NAD+ + Diphosphate in the cytosol. NAD synthase (nh3) (EC 6.3.1.5, 6.3.5.1), encoded by EFM64577_1.
- ATP + H2O + Nicotinate + 5-Phospho-alpha-D-ribose 1-diphosphate -> ADP + Nicotinate D-ribonucleotide + Phosphate + Diphosphate in the cytosol. Nicotinic acid mononucleotide pyrophosphorylase (EC 6.3.4.21), encoded by EFM64864_1.
- O-Succinylbenzoyl-CoA -> CoA + 1,4-Dihydroxy-2-naphthoate in the cytosol. Naphthoate synthase (EC 4.1.3.36), no gene assigned.
- Dihydroxyacetone phosphate + L-Glutamine + D-Ribulose 5-phosphate -> L-Glutamate + 3 H2O + H+ + Phosphate + Pyridoxal 5'-phosphate in the cytosol. PDBL_3, encoded by WP_007791050.1.
- ATP + Dihydropteroate + L-Glutamate -> ADP + 7,8-Dihydrofolate + H+ + Phosphate in the cytosol. Dihydrofolate synthase (EC 6.3.2.12, 6.3.2.17), encoded by EFM65000_1.
- Glyceraldehyde 3-phosphate + L-Glutamine + D-Ribulose 5-phosphate <-> L-Glutamate + 3 H2O + H+ + Phosphate + Pyridoxal 5'-phosphate in the cytosol. Pyridoxal 5-phosphate synthase (EC 4.3.3.6), encoded by EFM64065_1 or WP_007791050.1.
- H2O + Pyridoxal 5'-phosphate -> Phosphate + Pyridoxal in the cytosol. Pyridoxal 5-phosphate phosphatase (EC 3.1.3.74), encoded by EFM64734_1 or WP_007789374.1.
- Dihydroxyacetone phosphate + L-Glutamine + Alpha-D-Ribose 5-phosphate -> L-Glutamate + 3 H2O + H+ + Phosphate + Pyridoxal 5'-phosphate in the cytosol. PDBL_4, encoded by WP_007791050.1.
- 2 5-Amino-4-oxopentanoate -> 2 H2O + H+ + Porphobilinogen in the cytosol. Porphobilinogen synthase (EC 4.2.1.24), no gene assigned.
- H2O + 4 Porphobilinogen -> Hydroxymethylbilane + 4 Ammonium in the cytosol. Hydroxymethylbilane synthase (EC 2.5.1.61, 4.3.1.8), no gene assigned.
- Hydroxymethylbilane -> H2O + Uroporphyrinogen III in the cytosol. Uroporphyrinogen-III synthase (EC 4.2.1.75), encoded by EFM64075_1.
- 2 S-Adenosyl-L-methionine + Uroporphyrinogen III -> 2 S-Adenosyl-L-homocysteine + Dihydrosirohydrochlorin + H+ in the cytosol. Uroporphyrinogen methyltransferase (EC 2.1.1.107), encoded by EFM64075_1.
- Dihydrosirohydrochlorin + NAD+ -> H+ + NADH + Sirohydrochlorin in the cytosol. Sirohydrochlorin dehydrogenase (NAD) (EC 1.3.1.76), encoded by EFM64071_1.
- Fe2+ + Sirohydrochlorin -> 3 H+ + Siroheme in the cytosol. Sirohydrochlorin ferrochelatase (EC 4.99.1.4), no gene assigned.
- ATP + Pyridoxamine -> ADP + H+ + Pyridoxamine 5'-phosphate in the cytosol. Pyridoxamine kinase (EC 2.7.1.35), encoded by WP_007788146.1.
- H2O + O2 + Pyridoxamine 5'-phosphate -> Hydrogen peroxide + Ammonium + Pyridoxal 5'-phosphate in the cytosol. Pyridoxamine 5'-phosphate oxidase (EC 1.4.3.5), no gene assigned.
- 2 H2O + Thiamine diphosphate -> H+ + 2 Phosphate + Thiamin in the cytosol. Acidphosphatase (EC 3.1.3.2), no gene assigned.
- H2O + Pyridoxine 5'-phosphate -> Phosphate + Pyridoxine in the cytosol. Pyridoxine 5-phosphate phosphatase (EC 3.1.3.74), encoded by EFM64734_1 or WP_007789374.1.
- ATP + Pyridoxine -> ADP + H+ + Pyridoxine 5'-phosphate in the cytosol. Pyridoxine kinase (EC 2.7.1.35), encoded by WP_007788146.1.

Genes: WP_007788101.1, WP_007789099.1, EFM64094_1, WP_007791129.1, EFM64004_1, WP_007791016.1, WP_007787905.1, EFM64017_1, WP_007790920.1, WP_007788671.1, WP_007790598.1, EFM65000_1, EFM65328_1, EFM64337_1, WP_007789420.1, EFM65142_1, WP_007788601.1, EFM65464_1, EFM65219_1, EFM65346_1, EFM65349_1, EFM64223_1, EFM64852_1, EFM65191_1, EFM65293_1, WP_007789111.1, EFM65291_1, EFM64215_1, EFM64957_1, EFM65190_1, EFM65169_1, WP_007788454.1, EFM64360_1, EFM64698_1, EFM64577_1, EFM64864_1, EFM65480_1, EFM64772_1, WP_040565935.1, WP_007788389.1, WP_007791050.1, EFM64734_1, WP_007789374.1, WP_007789247.1, WP_007788146.1, WP_007788266.1, WP_007787960.1, WP_007790506.1, WP_007790093.1, EFM64065_1, WP_007791055.1, WP_007790321.1, WP_007790912.1, WP_007790970.1, EFM64013_1, EFM64034_1, EFM64071_1, WP_007790218.1, WP_007788270.1, EFM64075_1